DL (cumbof/muODE): acetate and ATP formation from acetyl-CoA I
Organism: an organism or community that the file does not name
3 reactions and 2 genes.

- Phosphate + Acetyl-CoA <-> CoA + Acetylphosphate in the cytosol. acetyl-CoA:phosphate acetyltransferase (EC 2.3.1.8), encoded by CP102280_1_1263. KEGG R00230; MetaNetX MNXR103319.
- ATP + Acetate <-> ADP + Acetylphosphate in the cytosol. ATP:acetate phosphotransferase (EC 2.7.2.1), encoded by CP102280_1_1264. KEGG R00315; MetaNetX MNXR95269.
- ATP + Propionate <-> ADP + Propionyl phosphate in the cytosol. ATP:propanoate phosphotransferase (EC 2.7.2.15, 2.7.2.1), encoded by CP102280_1_1264. KEGG R01353; MetaNetX MNXR106946.

Genes: CP102280_1_1263, CP102280_1_1264